# Metabolic pathways - Rhodococcus rhodochrous (part 10 of 10)
KEGG pathway rrt01100
Organism: Rhodococcus rhodochrous (Prokaryotes > Bacteria > Actinomycetota > Rhodococcus)
The steps and any description are KEGG's general ones. This genome's genes are matched to them by orthology.

## Further reactions
* Nicotinamide D-ribonucleotide <=> Nicotinate D-ribonucleotide. Nicotinamide D-ribonucleotide + H2O <=> Nicotinate D-ribonucleotide + Ammonia (R02322, EC 3.5.1.42). Catalysed by nicotinamide-nucleotide amidase: cinA_1 (4535765_00944).
* Nicotinamide-beta-riboside <=> Nicotinamide D-ribonucleotide. ATP + Nicotinamide-beta-riboside <=> ADP + Nicotinamide D-ribonucleotide (R02324, EC 2.7.1.22). Catalysed by HTH-type transcriptional regulator, transcriptional repressor of NAD biosynthesis genes: nadR.
* Deoxycytidine <=> Deoxyuridine. Deoxycytidine + H2O <=> Deoxyuridine + Ammonia (R02485, EC 3.5.4.5). Catalysed by cytidine deaminase: cdd, bsr.
* Deoxyuridine <=> dUMP. dUMP + H2O <=> Deoxyuridine + Orthophosphate (R02102, EC 3.1.3.5). Catalysed by 5'-nucleotidase: yhcR, 4535765_02511; 5'-nucleotidase: nagD_1; 5'/3'-nucleotidase: surE.
* Deoxyuridine <=> Uracil. Deoxyuridine + Orthophosphate <=> Uracil + 2-Deoxy-D-ribose 1-phosphate (R02484, EC 2.4.2.4, 2.4.2.1). Catalysed by thymidine phosphorylase: deoA; purine-nucleoside phosphorylase: punA.
* beta-D-Fructose 6-phosphate <=> alpha-D-Glucose 6-phosphate. alpha-D-Glucose 6-phosphate <=> beta-D-Fructose 6-phosphate (R02740, EC 5.3.1.9). Catalysed by glucose-6-phosphate isomerase: pgi_1, pgi_2.
* 2-Deoxy-D-ribose 5-phosphate <=> D-Glyceraldehyde 3-phosphate. 2-Deoxy-D-ribose 5-phosphate <=> D-Glyceraldehyde 3-phosphate + Acetaldehyde (R01066, EC 4.1.2.4). Catalysed by deoxyribose-phosphate aldolase: deoC (4535765_03722).
* 2-Deoxy-D-ribose 5-phosphate <=> Deoxyribose. 2-Deoxy-D-ribose 5-phosphate + ADP <=> Deoxyribose + ATP (R02750, EC 2.7.1.15). Catalysed by ribokinase: rbsK_1.
* 3-Oxoacyl-[acyl-carrier protein] <=> (3R)-3-Hydroxyacyl-[acyl-carrier protein]. (3R)-3-Hydroxyacyl-[acyl-carrier protein] + NADP+ <=> 3-Oxoacyl-[acyl-carrier protein] + NADPH + H+ (R02767, EC 1.1.1.100). Catalysed by 3-oxoacyl-[acyl-carrier protein] reductase: lvr_1, fabG_4, fabG_5, pldh-t_2, fabG_11, fabG_12, fabG_15, kduD_1, fabG_18, fabG_20, fabG4.
* UDP-N-acetylmuramoyl-L-alanine <=> UDP-N-acetylmuramoyl-L-alanyl-D-glutamate. ATP + UDP-N-acetylmuramoyl-L-alanine + D-Glutamate <=> ADP + Orthophosphate + UDP-N-acetylmuramoyl-L-alanyl-D-glutamate (R02783, EC 6.3.2.9). Catalysed by UDP-N-acetylmuramoylalanine--D-glutamate ligase: murD (4535765_02969).
* UDP-N-acetylmuramoyl-L-alanyl-gamma-D-glutamyl-L-lysine <=> UDPMurNAc(oyl-L-Ala-D-gamma-Glu-L-Lys-D-Ala-D-Ala). ATP + UDP-N-acetylmuramoyl-L-alanyl-gamma-D-glutamyl-L-lysine + D-Alanyl-D-alanine <=> ADP + Orthophosphate + UDPMurNAc(oyl-L-Ala-D-gamma-Glu-L-Lys-D-Ala-D-Ala) (R04573, EC 6.3.2.10). Catalysed by UDP-N-acetylmuramoyl-tripeptide--D-alanyl-D-alanine ligase: murF.
* UDPMurNAc(oyl-L-Ala-D-gamma-Glu-L-Lys-D-Ala-D-Ala) <=> MurAc(oyl-L-Ala-D-gamma-Glu-L-Lys-D-Ala-D-Ala)-diphospho-undecaprenol. UDPMurNAc(oyl-L-Ala-D-gamma-Glu-L-Lys-D-Ala-D-Ala) + di-trans,poly-cis-Undecaprenyl phosphate <=> UMP + MurAc(oyl-L-Ala-D-gamma-Glu-L-Lys-D-Ala-D-Ala)-diphospho-undecaprenol (R05629, EC 2.7.8.13). Catalysed by phospho-N-acetylmuramoyl-pentapeptide-transferase: mraY.
* MurAc(oyl-L-Ala-D-gamma-Glu-L-Lys-D-Ala-D-Ala)-diphospho-undecaprenol <=> Undecaprenyl-diphospho-N-acetylmuramoyl-(N-acetylglucosamine)-L-alanyl-gamma-D-glutamyl-L-lysyl-D-alanyl-D-alanine. MurAc(oyl-L-Ala-D-gamma-Glu-L-Lys-D-Ala-D-Ala)-diphospho-undecaprenol + UDP-N-acetyl-alpha-D-glucosamine <=> Undecaprenyl-diphospho-N-acetylmuramoyl-(N-acetylglucosamine)-L-alanyl-gamma-D-glutamyl-L-lysyl-D-alanyl-D-alanine + UDP (R05662, EC 2.4.1.227). Catalysed by UDP-N-acetylglucosamine--N-acetylmuramyl-(pentapeptide) pyrophosphoryl-undecaprenol N-acetylglucosamine transferase: murG, 4535765_03901.
* Undecaprenyl-diphospho-N-acetylmuramoyl-(N-acetylglucosamine)-L-alanyl-gamma-D-glutamyl-L-lysyl-D-alanyl-D-alanine <=> Undecaprenyl-diphospho-N-acetylmuramoyl-(N-acetylglucosamine)-L-alanyl-D-isoglutaminyl-L-lysyl-D-alanyl-D-alanine. ATP + Undecaprenyl-diphospho-N-acetylmuramoyl-(N-acetylglucosamine)-L-alanyl-gamma-D-glutamyl-L-lysyl-D-alanyl-D-alanine + Ammonia <=> ADP + Orthophosphate + Undecaprenyl-diphospho-N-acetylmuramoyl-(N-acetylglucosamine)-L-alanyl-D-isoglutaminyl-L-lysyl-D-alanyl-D-alanine (R05030, EC 6.3.5.13). Catalysed by lipid II isoglutaminyl synthase (glutamine-hydrolysing): 4535765_00433; lipid II isoglutaminyl synthase (glutamine-hydrolysing): 4535765_00434.
* XTP <=> Xanthosine 5'-phosphate. XTP + H2O <=> Xanthosine 5'-phosphate + Diphosphate (R02720, EC 3.6.1.66). Catalysed by XTP/dITP diphosphohydrolase: rdgB.
* Pantetheine <=> Pantetheine 4'-phosphate. ATP + Pantetheine <=> ADP + Pantetheine 4'-phosphate (R02971, EC 2.7.1.33). Catalysed by type I pantothenate kinase: coaA; type III pantothenate kinase: coaX.
* 3-Mercaptolactate <=> Mercaptopyruvate. 3-Mercaptolactate + NAD+ <=> Mercaptopyruvate + NADH + H+ (R03104, EC 1.1.1.27). Catalysed by L-lactate dehydrogenase: ldh2.
* UDP-N-acetylmuramoyl-L-alanine <=> UDP-N-acetylmuramate. ATP + UDP-N-acetylmuramate + L-Alanine <=> ADP + Orthophosphate + UDP-N-acetylmuramoyl-L-alanine (R03193, EC 6.3.2.8). Catalysed by UDP-N-acetylmuramate--alanine ligase: murC (4535765_02966).
* O-Acetyl-L-homoserine <=> L-Cystathionine. O-Acetyl-L-homoserine + L-Cysteine <=> L-Cystathionine + Acetate (R03217, EC 2.5.1.48). Catalysed by cystathionine gamma-synthase: metB.
* 4-Trimethylammoniobutanal <=> 4-Trimethylammoniobutanoate. 4-Trimethylammoniobutanal + NAD+ + H2O <=> 4-Trimethylammoniobutanoate + NADH + H+ (R03283, EC 1.2.1.3). Catalysed by aldehyde dehydrogenase (NAD+): betB_1, 4535765_00823, 4535765_01616, xylC_3, 4535765_04216, 4535765_04318, gbsA.
* 3-Hydroxyphenylacetate <=> 3,4-Dihydroxyphenylacetate. 3-Hydroxyphenylacetate + Oxygen + NADH + H+ <=> 3,4-Dihydroxyphenylacetate + NAD+ + H2O (R03299, EC 1.14.14.9). Catalysed by 4-hydroxyphenylacetate 3-monooxygenase: hpaB.
* 2-Carboxy-2,5-dihydro-5-oxofuran-2-acetate <=> 3-Carboxy-cis,cis-muconate (R03307, EC 5.5.1.2). Catalysed by 3-carboxy-cis,cis-muconate cycloisomerase: pcaB (4535765_04605).
* 3-Carboxy-cis,cis-muconate <=> 3,4-Dihydroxybenzoate. 3,4-Dihydroxybenzoate + Oxygen <=> 3-Carboxy-cis,cis-muconate (R01631, EC 1.13.11.3). Catalysed by protocatechuate 3,4-dioxygenase, beta subunit: pcaH (4535765_01895).
* 3-(2,3-Dihydroxyphenyl)propanoate <=> 2-Hydroxy-6-oxonona-2,4-diene-1,9-dioate. 3-(2,3-Dihydroxyphenyl)propanoate + Oxygen <=> 2-Hydroxy-6-oxonona-2,4-diene-1,9-dioate (R04376, EC 1.13.11.16). Catalysed by 2,3-dihydroxyphenylpropionate 1,2-dioxygenase: mhpB_2.
* 2-Carboxy-2,5-dihydro-5-oxofuran-2-acetate <=> 2-Oxo-2,3-dihydrofuran-5-acetate. 2-Carboxy-2,5-dihydro-5-oxofuran-2-acetate <=> 2-Oxo-2,3-dihydrofuran-5-acetate + CO2 (R03470, EC 4.1.1.44). Catalysed by 4-carboxymuconolactone decarboxylase: 4535765_00820, 4535765_01180, 4535765_04332; 3-oxoadipate enol-lactonase / 4-carboxymuconolactone decarboxylase: catD_6.
* 3'-AMP <=> Adenosine. 3'-AMP + H2O <=> Adenosine + Orthophosphate (R01562, EC 3.1.3.6). Catalysed by 5'/3'-nucleotidase: surE.
* 3'-UMP <=> Uridine. 3'-UMP + H2O <=> Uridine + Orthophosphate (R01877, EC 3.1.3.6). Catalysed by 5'/3'-nucleotidase: surE.
* Cyanate <=> Carbamate. Cyanate + H+ + HCO3- <=> CO2 + Carbamate (R03546, EC 4.2.1.104). Catalysed by cyanate lyase: cynS (4535765_03964).
* Carbamate <=> Carbamoyl phosphate. ATP + Carbamate <=> ADP + Carbamoyl phosphate (R01395, EC 6.3.5.5). Catalysed by carbamoyl-phosphate synthase large subunit: carB; carbamoyl-phosphate synthase small subunit: carA.
* D-Allose 6-phosphate <=> D-Allulose 6-phosphate (R09030, EC 5.3.1.6). Catalysed by ribose 5-phosphate isomerase B: rpiB.
* L-Selenocysteine <=> L-Alanine + Hydrogen selenide. L-Selenocysteine + Reduced acceptor <=> Hydrogen selenide + L-Alanine + Acceptor (R03599, EC 4.4.1.16). Catalysed by cysteine desulfurase / selenocysteine lyase: egtE (4535765_01113), sufS_2 (4535765_02237).
* Hydrogen selenide <=> Selenophosphoric acid. ATP + Hydrogen selenide + H2O <=> AMP + Selenophosphoric acid + Orthophosphate (R03595, EC 2.7.9.3). Catalysed by selenide, water dikinase: selD (4535765_01778).
* Selenophosphoric acid <=> L-Selenocysteinyl-tRNA(Sec). L-Seryl-tRNA(Sec) + Selenophosphoric acid <=> L-Selenocysteinyl-tRNA(Sec) + Orthophosphate (R08219, EC 2.9.1.1). Catalysed by L-seryl-tRNA(Ser) seleniumtransferase: selA (4535765_01780).
* Aminoacetone <=> Methylglyoxal. Aminoacetone + H2O + Oxygen <=> Methylglyoxal + Ammonia + Hydrogen peroxide (R02529, EC 1.4.3.21). Catalysed by primary-amine oxidase: tynA.
* Phylloquinone <=> Phylloquinol. Phylloquinone + NADH + H+ <=> Phylloquinol + NAD+ (R03816, EC 1.6.5.2). Catalysed by NAD(P)H dehydrogenase (quinone): kefF; NAD(P)H dehydrogenase (quinone): qorB, azoB_2.
* Glutaminyl-tRNA <=> L-Glutamyl-tRNA(Gln). Glutaminyl-tRNA + L-Glutamate + Orthophosphate + ADP <=> L-Glutamyl-tRNA(Gln) + L-Glutamine + ATP + H2O (R03905, EC 6.3.5.7). Catalysed by aspartyl-tRNA(Asn)/glutamyl-tRNA(Gln) amidotransferase subunit A: gatA_1 (4535765_00294), gatA_2 (4535765_00589), gatA_5 (4535765_03180), gatA_6 (4535765_03538); aspartyl-tRNA(Asn)/glutamyl-tRNA(Gln) amidotransferase subunit B: gatB (4535765_03174); aspartyl-tRNA(Asn)/glutamyl-tRNA(Gln) amidotransferase subunit C: gatC (4535765_03181).
* 3'-CMP <=> Cytidine. 3'-CMP + H2O <=> Cytidine + Orthophosphate (R02370, EC 3.1.3.6). Catalysed by 5'/3'-nucleotidase: surE.
* 2-Hydroxyglutarate <=> 2-Hydroxyglutaryl-CoA. Acetyl-CoA + 2-Hydroxyglutarate <=> Acetate + 2-Hydroxyglutaryl-CoA (R04000, EC 2.8.3.12). Catalysed by glutaconate CoA-transferase, subunit A: catI (4535765_04279); glutaconate CoA-transferase, subunit B: catJ_2 (4535765_04280).
* 3-Hydroxyisovaleryl-CoA <=> 3-Methylcrotonyl-CoA. 3-Hydroxyisovaleryl-CoA <=> 3-Methylcrotonyl-CoA + H2O (R04137, EC 4.2.1.17). Catalysed by enoyl-CoA hydratase: echA8_6, 4535765_03204; 3-hydroxyacyl-CoA dehydrogenase / enoyl-CoA hydratase / 3-hydroxybutyryl-CoA epimerase: fadJ.
* (2S,3S)-3-Hydroxy-2-methylbutanoyl-CoA <=> 2-Methylacetoacetyl-CoA. (2S,3S)-3-Hydroxy-2-methylbutanoyl-CoA + NAD+ <=> 2-Methylacetoacetyl-CoA + NADH + H+ (R04203, EC 1.1.1.35). Catalysed by 3-hydroxyacyl-CoA dehydrogenase / enoyl-CoA hydratase / 3-hydroxybutyryl-CoA epimerase: fadJ.
* (2S,3S)-3-Hydroxy-2-methylbutanoyl-CoA <=> 2-Methylbut-2-enoyl-CoA. (2S,3S)-3-Hydroxy-2-methylbutanoyl-CoA <=> 2-Methylbut-2-enoyl-CoA + H2O (R04204, EC 4.2.1.17). Catalysed by enoyl-CoA hydratase: echA8_6, 4535765_03204; 3-hydroxyacyl-CoA dehydrogenase / enoyl-CoA hydratase / 3-hydroxybutyryl-CoA epimerase: fadJ.
* 2-Methylbut-2-enoyl-CoA <=> (S)-2-Methylbutanoyl-CoA. (S)-2-Methylbutanoyl-CoA + Acceptor <=> 2-Methylbut-2-enoyl-CoA + Reduced acceptor (R03172, EC 1.3.8.5, 1.3.8.7). Catalysed by acyl-CoA dehydrogenase: fadE_1, bbsG_2, 4535765_01100, bbsG_4, bbsG_5, 4535765_03277, 4535765_03604, 4535765_04284, 4535765_04288, bbsG_6, fadE_3, 4535765_04461, bbsG_7, 4535765_04615, bbsG_8; short-chain 2-methylacyl-CoA dehydrogenase: 4535765_04751.
* 4-Hydroxyphenylethanol <=> 4-Hydroxyphenylacetaldehyde. 4-Hydroxyphenylethanol + NAD+ <=> 4-Hydroxyphenylacetaldehyde + NADH + H+ (R04304, EC 1.1.1.90). Catalysed by aryl-alcohol dehydrogenase: xylB_1, xylB_2.
* Cortolone <=> Tetrahydrocortisone. Cortolone + NAD+ <=> Tetrahydrocortisone + NADH + H+ (R04831, EC 1.1.1.53). Catalysed by 3alpha(or 20beta)-hydroxysteroid dehydrogenase: cpnA (4535765_04493).
* Cortol <=> Urocortisol. Cortol + NAD+ <=> Urocortisol + NADH + H+ (R04834, EC 1.1.1.53). Catalysed by 3alpha(or 20beta)-hydroxysteroid dehydrogenase: cpnA.
* Pregnanediol <=> Pregnanolone. Pregnanediol + NAD+ <=> Pregnanolone + NADH + H+ (R04847, EC 1.1.1.53). Catalysed by 3alpha(or 20beta)-hydroxysteroid dehydrogenase: cpnA.
* 3-(3-Hydroxyphenyl)propanoic acid <=> 3-(2,3-Dihydroxyphenyl)propanoate. 3-(3-Hydroxyphenyl)propanoic acid + Oxygen + NADH + H+ <=> 3-(2,3-Dihydroxyphenyl)propanoate + H2O + NAD+ (R06786, EC 1.14.13.127). Catalysed by 3-(3-hydroxy-phenyl)propionate hydroxylase: mhpA_1, mhpA_2, mhpA_3.
* Phenylpropanoate <=> cis-3-(Carboxy-ethyl)-3,5-cyclo-hexadiene-1,2-diol. Phenylpropanoate + Oxygen + NADH + H+ <=> cis-3-(Carboxy-ethyl)-3,5-cyclo-hexadiene-1,2-diol + NAD+ (R06782, EC 1.14.12.19). Catalysed by 3-phenylpropionate/trans-cinnamate dioxygenase ferredoxin reductase component: thcD_1, andAa; 3-phenylpropionate/trans-cinnamate dioxygenase ferredoxin component: hcaC.
* 5-Hydroxyindoleacetaldehyde <=> 5-Hydroxyindoleacetate. 5-Hydroxyindoleacetaldehyde + NAD+ + H2O <=> 5-Hydroxyindoleacetate + H+ + NADH (R04903, EC 1.2.1.3). Catalysed by aldehyde dehydrogenase (NAD+): betB_1, 4535765_00823, 4535765_01616, xylC_3, 4535765_04216, 4535765_04318, gbsA.
* Se-Methyl-L-selenocysteine <=> Methaneselenol. Se-Methyl-L-selenocysteine + H2O <=> Pyruvate + Ammonia + Methaneselenol (R09366, EC 4.4.1.1). Catalysed by cystathionine gamma-lyase: mdeA_1.
* L-Selenocysteine <=> L-Selenocystathionine. O-Phosphorylhomoserine + L-Selenocysteine <=> L-Selenocystathionine + Orthophosphate (R04944, EC 2.5.1.48). Catalysed by cystathionine gamma-synthase: metB.
* L-Selenocystathionine <=> Selenohomocysteine. L-Selenocystathionine + H2O <=> Selenohomocysteine + Ammonia + Pyruvate (R04941, EC 4.4.1.13). Catalysed by cysteine-S-conjugate beta-lyase: patB.
* Selenohomocysteine <=> L-Selenomethionine. Selenohomocysteine + 5-Methyltetrahydropteroyltri-L-glutamate <=> L-Selenomethionine + Tetrahydropteroyltri-L-glutamate (R09365, EC 2.1.1.13, 2.1.1.14). Catalysed by 5-methyltetrahydrofolate--homocysteine methyltransferase: metH; 5-methyltetrahydropteroyltriglutamate--homocysteine methyltransferase: metE1, metE, 4535765_03911.
* L-Selenomethionine <=> Methaneselenol. L-Selenomethionine + H2O <=> Methaneselenol + Ammonia + 2-Oxobutanoate (R04770, EC 4.4.1.1). Catalysed by cystathionine gamma-lyase: mdeA_1.
* L-Selenomethionine <=> Selenomethionyl-tRNA(Met). ATP + L-Selenomethionine + tRNA(Met) <=> AMP + Diphosphate + Selenomethionyl-tRNA(Met) (R04773, EC 6.1.1.10). Catalysed by methionyl-tRNA synthetase: metS1 (4535765_01088).
* L-Selenocysteine <=> L-Selenocystathionine. O-Succinyl-L-homoserine + L-Selenocysteine <=> L-Selenocystathionine + Succinate (R04946, EC 2.5.1.48). Catalysed by cystathionine gamma-synthase: metB.
* Guanosine 3'-phosphate <=> Guanosine. Guanosine 3'-phosphate + H2O <=> Guanosine + Orthophosphate (R02148, EC 3.1.3.6). Catalysed by 5'/3'-nucleotidase: surE.
* trans-3-Chloroacrylic acid <=> trans-3-Chloroallyl aldehyde. trans-3-Chloroallyl aldehyde + H2O <=> trans-3-Chloroacrylic acid + 2 H+ (R05237, EC 1.2.1.3). Catalysed by aldehyde dehydrogenase (NAD+): betB_1, 4535765_00823, 4535765_01616, xylC_3, 4535765_04216, 4535765_04318, gbsA.
* trans-3-Chloroallyl aldehyde <=> trans-3-Chloro-2-propene-1-ol. trans-3-Chloro-2-propene-1-ol + NAD+ <=> trans-3-Chloroallyl aldehyde + NADH + H+ (R05233, EC 1.1.1.1). Catalysed by S-(hydroxymethyl)glutathione dehydrogenase / alcohol dehydrogenase: frmA; alcohol dehydrogenase, propanol-preferring: 4535765_03956, adh_2, adhT.
* cis-3-Chloroacrylic acid <=> cis-3-Chloroallyl aldehyde. cis-3-Chloroallyl aldehyde + H2O <=> cis-3-Chloroacrylic acid + 2 H+ (R05238, EC 1.2.1.3). Catalysed by aldehyde dehydrogenase (NAD+): betB_1, 4535765_00823, 4535765_01616, xylC_3, 4535765_04216, 4535765_04318, gbsA.
* cis-3-Chloroallyl aldehyde <=> cis-3-Chloro-2-propene-1-ol. cis-3-Chloro-2-propene-1-ol + NAD+ <=> cis-3-Chloroallyl aldehyde + NADH + H+ (R05234, EC 1.1.1.1). Catalysed by S-(hydroxymethyl)glutathione dehydrogenase / alcohol dehydrogenase: frmA; alcohol dehydrogenase, propanol-preferring: 4535765_03956, adh_2, adhT.
* Chloroacetic acid <=> Chloroacetaldehyde. Chloroacetaldehyde + NAD+ + H2O <=> Chloroacetic acid + NADH + H+ (R05286, EC 1.2.1.3). Catalysed by aldehyde dehydrogenase (NAD+): betB_1, 4535765_00823, 4535765_01616, xylC_3, 4535765_04216, 4535765_04318, gbsA.
* Chloroacetic acid <=> Glycolate. Chloroacetic acid + H2O <=> Glycolate + Hydrochloric acid (R05287, EC 3.8.1.2, 3.8.1.3). Catalysed by 2-haloacid dehalogenase: hdl_IVa (4535765_03970); haloacetate dehalogenase: fac-dex (4535765_02533).
* Adipyl-CoA <=> 5-Carboxy-2-pentenoyl-CoA. Adipyl-CoA + FAD <=> 5-Carboxy-2-pentenoyl-CoA + FADH2 (R06943, EC 1.3.99.-). Catalysed by acyl-CoA dehydrogenase: 4535765_04727.
* 2-Chloromaleylacetate <=> 2-Maleylacetate. 2-Chloromaleylacetate + NADH <=> 2-Maleylacetate + NAD+ + Cl- (R05355, EC 1.3.1.32). Catalysed by maleylacetate reductase: tfdF.
* cis-2-Chloro-4-carboxymethylenebut-2-en-1,4-olide <=> 2-Chloromaleylacetate. cis-2-Chloro-4-carboxymethylenebut-2-en-1,4-olide + H2O <=> 2-Chloromaleylacetate (R05511, EC 3.1.1.45). Catalysed by carboxymethylenebutenolidase: 4535765_04273.
* Cobalt-precorrin 3 <=> Cobalt-precorrin 4. Cobalt-precorrin 3 + S-Adenosyl-L-methionine <=> Cobalt-precorrin 4 + S-Adenosyl-L-homocysteine (R05809, EC 2.1.1.131). Catalysed by precorrin-2 C20-methyltransferase / precorrin-3B C17-methyltransferase: cobI.
* 2-Fluorobenzoate <=> 2-Fluorocyclohexadiene-cis,cis-1,2-diol-1-carboxylate. 2-Fluorobenzoate + NADH + H+ + Oxygen <=> 2-Fluorocyclohexadiene-cis,cis-1,2-diol-1-carboxylate + NAD+ (R08100, EC 1.14.12.10). Catalysed by benzoate/toluate 1,2-dioxygenase subunit alpha: benA; benzoate/toluate 1,2-dioxygenase subunit beta: benB; benzoate/toluate 1,2-dioxygenase reductase component: benC.
* 3-Fluorobenzoate <=> 5-Fluorocyclohexadiene-cis,cis-1,2-diol-1-carboxylate. 3-Fluorobenzoate + NADH + H+ + Oxygen <=> 5-Fluorocyclohexadiene-cis,cis-1,2-diol-1-carboxylate + NAD+ (R08109, EC 1.14.12.10). Catalysed by benzoate/toluate 1,2-dioxygenase subunit alpha: benA; benzoate/toluate 1,2-dioxygenase subunit beta: benB; benzoate/toluate 1,2-dioxygenase reductase component: benC.
* 5-Fluorocyclohexadiene-cis,cis-1,2-diol-1-carboxylate <=> 4-Fluorocatechol. 5-Fluorocyclohexadiene-cis,cis-1,2-diol-1-carboxylate + NAD+ <=> 4-Fluorocatechol + NADH + CO2 + H+ (R08112, EC 1.3.1.25). Catalysed by dihydroxycyclohexadiene carboxylate dehydrogenase: benD.
* 4-Fluorocatechol <=> 3-Fluoro-cis,cis-muconate. 4-Fluorocatechol + Oxygen <=> 3-Fluoro-cis,cis-muconate (R08115, EC 1.13.11.1). Catalysed by catechol 1,2-dioxygenase: catA1.
* 3-Fluoro-cis,cis-muconate <=> 4-Fluoromuconolactone (R08116, EC 5.5.1.1). Catalysed by muconate cycloisomerase: catB.
* 4-Fluoromuconolactone <=> 2-Maleylacetate. 4-Fluoromuconolactone + H2O <=> 2-Maleylacetate + Hydrofluoric acid (R08121, EC 3.1.1.45). Catalysed by carboxymethylenebutenolidase: 4535765_04273.
* 4-Fluorobenzoate <=> 4-Fluorocyclohexadiene-cis,cis-1,2-diol-1-carboxylate. 4-Fluorobenzoate + NADH + H+ + Oxygen <=> 4-Fluorocyclohexadiene-cis,cis-1,2-diol-1-carboxylate + NAD+ (R08110, EC 1.14.12.10). Catalysed by benzoate/toluate 1,2-dioxygenase subunit alpha: benA; benzoate/toluate 1,2-dioxygenase subunit beta: benB; benzoate/toluate 1,2-dioxygenase reductase component: benC.
* 4-Fluorocyclohexadiene-cis,cis-1,2-diol-1-carboxylate <=> 4-Fluorocatechol. 4-Fluorocyclohexadiene-cis,cis-1,2-diol-1-carboxylate + NAD+ <=> 4-Fluorocatechol + NADH + CO2 + H+ (R08113, EC 1.3.1.25). Catalysed by dihydroxycyclohexadiene carboxylate dehydrogenase: benD.
* Linamarin <=> Acetone cyanohydrin. Linamarin + H2O <=> Acetone cyanohydrin + beta-D-Glucose (R10040, EC 3.2.1.21). Catalysed by beta-glucosidase: bglB.
* Biotin sulfoxide <=> Biotin. Biotin sulfoxide + NADPH + H+ <=> Biotin + NADP+ + H2O (R10127, EC 1.-.-.-). Catalysed by biotin/methionine sulfoxide reductase: dmsA (4535765_02094).
* Propan-2-ol <=> Acetone. Propan-2-ol + NAD+ <=> Acetone + NADH + H+ (R10703, EC 1.1.1.-). Catalysed by alcohol dehydrogenase: adh_1 (4535765_01475).
* (S)-2-Aminobutanoate <=> 2-Oxobutanoate. (S)-2-Aminobutanoate + 2-Oxoglutarate <=> 2-Oxobutanoate + L-Glutamate (R10991, EC 2.6.1.42). Catalysed by branched-chain amino acid aminotransferase: ilvE.
* (S)-2-Aminobutanoate <=> gamma-L-Glutamyl-L-2-aminobutyrate. ATP + L-Glutamate + (S)-2-Aminobutanoate <=> ADP + Orthophosphate + gamma-L-Glutamyl-L-2-aminobutyrate (R10993, EC 6.3.2.2). Catalysed by glutamate---cysteine ligase: gshA.
* Oxamate <=> Oxalate. Oxamate + H2O <=> Oxalate + Ammonia (R11617, EC 3.5.1.126). Catalysed by oxamate amidohydrolase: ywrD_2 (4535765_03820).
* Triacylated phosphatidyl-myo-inositol tetramannoside <=> Triacylated phosphatidyl-myo-inositol pentamannoside. beta-D-Mannosylphosphodecaprenol + Triacylated phosphatidyl-myo-inositol tetramannoside <=> Decaprenol phosphate + Triacylated phosphatidyl-myo-inositol pentamannoside (R11997, EC 2.4.1.-). Catalysed by alpha-1,2-mannosyltransferase: pimE (4535765_01316).
* Bilirubin <=> Biliverdin. Bilirubin + Oxidised coenzyme F420-(gamma-Glu)n <=> Biliverdin + Reduced coenzyme F420-(gamma-Glu)n (R12481, EC 1.3.98.-). Catalysed by F420H(2)-dependent biliverdin reductase: 4535765_03769.
* Daidzin <=> Daidzein. Daidzin + H2O <=> Daidzein + beta-D-Glucose (R13051, EC 3.2.1.21). Catalysed by beta-glucosidase: bglB.

## Other genes on the map
* 4535765_00653: delta(5)-3-ketosteroid isomerase [K01822; EC 5.3.3.1]
* ksi_1 (4535765_04040): delta(5)-3-ketosteroid isomerase [K01822; EC 5.3.3.1]
* ksi_2 (4535765_04891): steroid delta-isomerase [K01822; EC 5.3.3.1]
* atpB (4535765_01691): F-type H+-transporting ATPase subunit a [K02108]
* atpF (4535765_01693): F-type H+-transporting ATPase subunit b [K02109]
* atpE (4535765_01692): F-type H+-transporting ATPase subunit c [K02110]
* atpA (4535765_01695): ATP synthase subunit alpha [K02111; EC 7.1.2.2, 7.2.2.1]
* atpD (4535765_01697): F0F1 ATP synthase subunit beta [K02112; EC 7.1.2.2, 7.2.2.1]
* atpH (4535765_01694): F-type H+-transporting ATPase subunit delta [K02113]
* atpC (4535765_01698): F-type H+-transporting ATPase subunit epsilon [K02114]
* atpG (4535765_01696): F-type H+-transporting ATPase subunit gamma [K02115]
* ctaD_1 (4535765_01452): cytochrome c oxidase subunit i [K02274; EC 7.1.1.9]
* ctaD_2 (4535765_03211): cytochrome c oxidase subunit I [K02274; EC 7.1.1.9]
* ctaC (4535765_03015): cytochrome c oxidase subunit II [K02275; EC 7.1.1.9]
* ctaE (4535765_03008): cytochrome c oxidase subunit iii [K02276; EC 7.1.1.9]
* mauC (4535765_00130): plastocyanin [K02638]
* penA (4535765_02973): peptidoglycan glycosyltransferase [K03587; EC 3.4.16.4]
* 4535765_04621: vanillate monooxygenase oxygenase subunit [K03862; EC 1.14.13.82]
* ophA1_6 (4535765_04622): phthalate 4,5-dioxygenase [K03863]
* yjlD (4535765_01086): oxidoreductase [K03885; EC 1.6.5.9]
* 4535765_02711: NADH dehydrogenase [K03885; EC 1.6.5.9]
* 4535765_04532: oxidoreductase [K03885; EC 1.6.5.9]
* ndh (4535765_04618): NADH dehydrogenase [K03885; EC 1.6.5.9]
* qcrC (4535765_03009): menaquinol-cytochrome c reductase cytochrome c subunit [K03889; EC 7.1.1.8]
* aioB (4535765_03010): menaquinol-cytochrome c reductase iron-sulfur protein [K03890; EC 7.1.1.8]
* petB (4535765_03011): ubiquinol-cytochrome c reductase cytochrome b subunit [K03891; EC 7.1.1.8]
* pbpA_1 (4535765_00051): penicillin-binding protein [K05364]
* dacB (4535765_00510): d-alanyl-d-alanine carboxypeptidase [K07259; EC 3.4.16.4, 3.4.21.-]
* pvdA (4535765_00700): L-ornithine N5-oxygenase [K10531; EC 1.14.13.195, 1.14.13.196]
* aftA (4535765_00237): arabinosyltransferase AftA [K13686; EC 2.4.2.46]
* aftB (4535765_00215): arabinosyltransferase AftB [K13687; EC 2.4.2.-]
* desA3_1 (4535765_01768): NADPH-dependent stearoyl-CoA 9-desaturase [K22769; EC 1.14.19.-]
* desA3_2 (4535765_03326): NADPH-dependent stearoyl-CoA 9-desaturase [K22769; EC 1.14.19.-]
* desA3_3 (4535765_03327): NADPH-dependent stearoyl-CoA 9-desaturase [K22769; EC 1.14.19.-]
* desA3_4 (4535765_03782): NADPH-dependent stearoyl-CoA 9-desaturase [K22769; EC 1.14.19.-]
* ctaF (4535765_03014): cytochrome c oxidase subunit iv [K27109; EC 7.1.1.9]
* msrR_2 (4535765_03358): LytR family transcripiotnal regulator [K27775]

## Modules complete in this genome
* Valine/isoleucine biosynthesis, pyruvate => valine / 2-oxobutanoate => isoleucine (M00019)
* Serine biosynthesis, glycerate-3P => serine (M00020)
* Cysteine biosynthesis, serine => cysteine (M00021)
* Shikimate pathway, phosphoenolpyruvate + erythrose-4P => chorismate (M00022)
* GABA (gamma-Aminobutyrate) shunt (M00027)
* Tetrahydrofolate biosynthesis, GTP => THF (M00126)
* C10-C20 isoprenoid biosynthesis, bacteria (M00364)
* C10-C20 isoprenoid biosynthesis, archaea (M00365)
* Histidine biosynthesis, PRPP => histidine (M00026)
* Ornithine biosynthesis, glutamate => ornithine (M00028)
* Methionine degradation (M00035)
* De novo purine biosynthesis, PRPP + glutamine => IMP (M00048)
* Adenine ribonucleotide biosynthesis, IMP => ADP,ATP (M00049)
* Guanine ribonucleotide biosynthesis, IMP => GDP,GTP (M00050)
* Pyrimidine ribonucleotide biosynthesis, UMP => UDP/UTP,CDP/CTP (M00052)
* Ectoine biosynthesis, aspartate => ectoine (M00033)
* Deoxyribonucleotide biosynthesis, ADP/GDP/CDP/UDP => dATP/dGTP/dCTP/dUTP (M00053)
* beta-Oxidation, acyl-CoA synthesis (M00086)
* Cysteine biosynthesis, homocysteine + serine => cysteine (M00338)
* Succinate dehydrogenase, prokaryotes (M00149)
* Citrate cycle, first carbon oxidation, oxaloacetate => 2-oxoglutarate (M00010)
* Citrate cycle, second carbon oxidation, 2-oxoglutarate => oxaloacetate (M00011)
* Glycolysis, core module involving three-carbon compounds (M00002)
* Gluconeogenesis, oxaloacetate => fructose-6P (M00003)
* Pentose phosphate pathway (Pentose phosphate cycle) (M00004)
* PRPP biosynthesis, ribose-5P => PRPP (M00005)
* Pentose phosphate pathway, oxidative phase, glucose-6P => ribulose-5P (M00006)
* Glycolysis (Embden-Meyerhof pathway), glucose => pyruvate (M00001)
* NAD biosynthesis, aspartate => quinolinate => NAD (M00115)
* Pentose phosphate pathway, non-oxidative phase, fructose-6P => ribose-5P (M00007)
* Citrate cycle (TCA cycle, Krebs cycle) (M00009)
* Proline biosynthesis, glutamate => proline (M00015)
* Lysine biosynthesis, succinyl-DAP pathway, aspartate => lysine (M00016)
* Methionine biosynthesis, aspartate => homoserine => methionine (M00017)
* Threonine biosynthesis, aspartate => homoserine => threonine (M00018)
* Coenzyme A biosynthesis, pantothenate => CoA (M00120)
* Cobalamin biosynthesis, cobyrinate a,c-diamide => cobalamin (M00122)
* Biotin biosynthesis, pimeloyl-ACP/CoA => biotin (M00123)
* C5 isoprenoid biosynthesis, non-mevalonate pathway (M00096)
* Lycopene biosynthesis, geranylgeranyl-PP => lycopene (M00097)
* Acylglycerol degradation (M00098)
* Propanoyl-CoA metabolism, propanoyl-CoA => succinyl-CoA (M00741)
* Assimilatory sulfate reduction, sulfate => H2S (M00176)
* Trans-cinnamate degradation, trans-cinnamate => acetyl-CoA (M00545)
* Purine degradation, xanthine => urea (M00546)
* Cytochrome bc1 complex respiratory unit (M00151)
* Cytochrome c oxidase, prokaryotes (M00155)
* UDP-Glc biosynthesis, Glc => UDP-Glc (M00549)
* Glycine cleavage system (M00621)
* UDP-Gal biosynthesis, Gal => UDP-Gal (M00554)
* Dissimilatory nitrate reduction, nitrate => ammonia (M00530)
* Benzoate degradation, benzoate => catechol / methylbenzoate => methylcatechol (M00551)
* Catechol ortho-cleavage, catechol => 3-oxoadipate (M00568)
* Isoleucine biosynthesis, threonine => 2-oxobutanoate => isoleucine (M00570)
* F-type ATPase, prokaryotes and chloroplasts (M00157)
* Phosphate acetyltransferase-acetate kinase pathway, acetyl-CoA => acetate (M00579)
* Leucine biosynthesis, 2-oxoisovalerate => 2-oxoisocaproate (M00432)
* Fatty acid biosynthesis, initiation (M00082)
* Fatty acid biosynthesis, elongation (M00083)
* Pyruvate oxidation, pyruvate => acetyl-CoA (M00307)
* beta-Oxidation (M00087)
* Phosphatidylethanolamine (PE) biosynthesis, PA => PS => PE (M00093)
* Arginine biosynthesis, ornithine => arginine (M00844)
* Siroheme biosynthesis, glutamyl-tRNA => siroheme (M00846)
* dTDP-L-Rha biosynthesis, Glc-1P => dTDP-L-Rha (M00793)
* Glycogen biosynthesis, glucose-1P => glycogen/starch (M00854)
* Lipoic acid biosynthesis, plants and bacteria, octanoyl-ACP => dihydrolipoyl-E2/H (M00881)
* Pyrimidine deoxyribonucleotide biosynthesis, UDP => dTTP (M00938)
* Proline degradation, proline => glutamate (M00970)
* Heme biosynthesis, bacteria, glutamyl-tRNA => coproporphyrin III => heme (M00926)
* UDP-GlcNAc biosynthesis, prokaryotes, Fru-6P => UDP-GlcNAc (M00909)
* Adenine ribonucleotide degradation, AMP => Urate (M00958)
* Pyridoxal phosphate biosynthesis, R5P + glyceraldehyde-3P + glutamine => pyridoxal-P (M00916)
* Thiamine salvage pathway, HMP/HET => TMP (M00899)
* UDP-MurNAc biosynthesis, Fru-6P => UDP-MurNAc (M00995)
* Galactofuranan biosynthesis, decaprenyl phosphate + UDP-GlcNAc (+ dTDP-Rha/UDP-Galf) => GL-5 (M00888)
* UDP-ManNAcA biosynthesis, UDP-GlcNAc => UDP-ManNAcA (M01014)
* Mycolic acid biosynthesis, meromycolic acid + alpha-carboxyacyl-CoA + trehalose => TMM => TDM/mAGP/GMM (M00887)
* UDP-Galf biosynthesis, UDP-Glc => UDP-Galf (M01004)
* Meromycolic acid biosynthesis, initiation and elongation FAS II (KasA) (M00885)
* Methylcitrate cycle (M00982)
* GDP-Man biosynthesis, Fru-6P => GDP-Man (M01000)

## Related pathways
* Glycolysis / Gluconeogenesis; Citrate cycle (TCA cycle); Pentose phosphate pathway; Pentose and glucuronate interconversions; Fructose and mannose metabolism; Galactose metabolism; Ascorbate and aldarate metabolism; Fatty acid biosynthesis; Fatty acid degradation; Mycolic acid biosynthesis; Steroid biosynthesis; Secondary bile acid biosynthesis; Ubiquinone and other terpenoid-quinone biosynthesis; Oxidative phosphorylation; Arginine biosynthesis; Purine metabolism; Pyrimidine metabolism; Alanine, aspartate and glutamate metabolism; Glycine, serine and threonine metabolism; Monobactam biosynthesis; Cysteine and methionine metabolism; Valine, leucine and isoleucine degradation; Valine, leucine and isoleucine biosynthesis; Lysine biosynthesis; Lysine degradation; Arginine and proline metabolism; Carbapenem biosynthesis; Histidine metabolism; Tyrosine metabolism; Phenylalanine metabolism; Chlorocyclohexane and chlorobenzene degradation; Benzoate degradation; Fluorobenzoate degradation; Tryptophan metabolism; Phenylalanine, tyrosine and tryptophan biosynthesis; Novobiocin biosynthesis; beta-Alanine metabolism; Taurine and hypotaurine metabolism; Selenocompound metabolism; Cyanoamino acid metabolism; D-Amino acid metabolism; Glutathione metabolism; Starch and sucrose metabolism; Other types of O-glycan biosynthesis; Mannose type O-glycan biosynthesis; Amino sugar and nucleotide sugar metabolism; Streptomycin biosynthesis; Polyketide sugar unit biosynthesis; Acarbose and validamycin biosynthesis; Biosynthesis of various nucleotide sugars; O-Antigen repeat unit biosynthesis; Exopolysaccharide biosynthesis; Peptidoglycan biosynthesis; Teichoic acid biosynthesis; Glycerolipid metabolism; Inositol phosphate metabolism; Glycerophospholipid metabolism; Arabinogalactan biosynthesis - Mycobacterium; alpha-Linolenic acid metabolism; Pyruvate metabolism; Dioxin degradation; Xylene degradation; Toluene degradation; Chloroalkane and chloroalkene degradation; Naphthalene degradation; Aminobenzoate degradation; Glyoxylate and dicarboxylate metabolism; Nitrotoluene degradation; Propanoate metabolism; Styrene degradation; Butanoate metabolism; C5-Branched dibasic acid metabolism; One carbon pool by folate; Methane metabolism; Carbon fixation by Calvin cycle; Other carbon fixation pathways; Thiamine metabolism; Riboflavin metabolism; Vitamin B6 metabolism; Nicotinate and nicotinamide metabolism; Pantothenate and CoA biosynthesis; Biotin metabolism; Lipoic acid metabolism; Folate biosynthesis; Atrazine degradation; Porphyrin metabolism; Terpenoid backbone biosynthesis; Limonene degradation; Carotenoid biosynthesis; Pinene, camphor and geraniol degradation; Nitrogen metabolism; Sulfur metabolism; Caprolactam degradation; Degradation of flavonoids; Steroid degradation; Biosynthesis of various plant secondary metabolites; Biosynthesis of unsaturated fatty acids; Biosynthesis of siderophore group nonribosomal peptides
